Model Exported from COBRA Toolbox (SergioPachonDotor/Methanosarcina-acetivorans-model): Coenzyme B Biosynthesis
Organism: Methanosarcina acetivorans C2A
18 reactions and 15 genes.
The model file names no subsystems; reactions are grouped by the subsystem or pathway that their identifiers have in BiGG, VMH, KEGG or MetaCyc, so a group may be only a fragment of its pathway.

1. alpha-ketoglutarate:CoA ligase (AKGCAL), EC 4.1.3
   Acetyl-CoA + 2-Oxoglutarate -> CoA + H+ + trans-homoaconitate  (cytoplasm)
   Genes: MA_RS06370 [MA1225] or MA_RS17445 [MA3342] or MA_RS19760 [MA3793] or MA_RS22265 [MA4264] or MA_RS24085 [MA4615]

2. trans-homoaconitate hydrolase (THACH)
   H2O + trans-homoaconitate <-> S-homocitrate  (cytoplasm)
   Genes: Unassigned

3. (S)-homocitrate dehydratase (SHCD)
   S-homocitrate <-> H2O + cis-homoaconitate  (cytoplasm)
   Genes: hacA [MA3085] and hacB [MA3751]

4. cis-homoaconitate hydrolase (CHACH)
   H2O + cis-homoaconitate <-> threo-isohomocitrate  (cytoplasm)
   Genes: (MA_RS07220 [MA1393] or hacA [MA3085]) and (MA_RS01085 [MA0202] or hacB [MA1223] or hacB [MA3751])

5. threo-isohomocitrate dehydrogenase (TIHCD)
   threo-isohomocitrate + NAD+ -> CO2 + NADH + 2-oxohexanedioic acid  (cytoplasm)
   Genes: MA_RS01080 [MA0201] or MA_RS19530 [MA3748] or MA_RS22270 [MA4265]

6. alpha-ketoadipate:CoA ligase (AKACAL)
   Acetyl-CoA + H2O + 2-oxohexanedioic acid -> (R)-(homo)2citrate + CoA + H+  (cytoplasm)
   Genes: MA_RS06370 [MA1225] or MA_RS17445 [MA3342] or MA_RS19760 [MA3793] or MA_RS22265 [MA4264] or MA_RS24085 [MA4615]

7. (R)-(homo)2citrate dehydratase (RH2CD), EC 4.2.1.114
   (R)-(homo)2citrate <-> cis-(homo)2aconitate + H2O  (cytoplasm)
   Genes: (MA_RS07220 [MA1393] or hacA [MA3085]) and (MA_RS01085 [MA0202] or hacB [MA1223] or hacB [MA3751])

8. cis-(homo)2aconitate hydrolase (CH2ACH), EC 4.2.1.114
   cis-(homo)2aconitate + H2O <-> (-)threo-iso(homo)2citrate  (cytoplasm)
   Genes: (MA_RS07220 [MA1393] or hacA [MA3085]) and (MA_RS01085 [MA0202] or hacB [MA1223] or hacB [MA3751])

9. threo-iso(homo)2citrate dehydrogenase (TIH2CD)
   NAD+ + (-)threo-iso(homo)2citrate -> CO2 + NADH + 2-oxoheptanedioic acid  (cytoplasm)
   Genes: MA_RS01080 [MA0201] or MA_RS19530 [MA3748] or MA_RS22270 [MA4265]

10. alpha-ketopimelate:CoA ligase (AKPCAL)
   Acetyl-CoA + H2O + 2-oxoheptanedioic acid -> (R)-(homo)3citrate + CoA + H+  (cytoplasm)
   Genes: MA_RS06370 [MA1225] or MA_RS17445 [MA3342] or MA_RS19760 [MA3793] or MA_RS22265 [MA4264] or MA_RS24085 [MA4615]

11. (R)-(homo)3citrate dehydratase (RH3CD), EC 4.2.1.114
   (R)-(homo)3citrate <-> H2O + cis-(homo)3aconitate  (cytoplasm)
   Genes: (MA_RS07220 [MA1393] or hacA [MA3085]) and (MA_RS01085 [MA0202] or hacB [MA1223] or hacB [MA3751])

12. cis-(homo)3aconitate hydrolase (CH3ACH), EC 4.2.1.114
   H2O + cis-(homo)3aconitate <-> (-)threo-iso(homo)3citrate  (cytoplasm)
   Genes: (MA_RS07220 [MA1393] or hacA [MA3085]) and (MA_RS01085 [MA0202] or hacB [MA1223] or hacB [MA3751])

13. threo-iso(homo)3citrate dehydrogenase (TIH3CD)
   NAD+ + (-)threo-iso(homo)3citrate -> 2-oxooctanedioic acid + CO2 + NADH  (cytoplasm)
   Genes: MA_RS01080 [MA0201] or MA_RS19530 [MA3748] or MA_RS22270 [MA4265]

14. alpha-ketosubmerate:CoA ligase (AKSCAL)
   2-oxooctanedioic acid + Acetyl-CoA + H2O -> (R)-Glycerate + Pimeloyl-CoA  (cytoplasm)
   Genes: Unassigned

15. alpha-ketosubmerate decarboxylase (AKSDC)
   2-oxooctanedioic acid + H+ -> 7-oxoheptanoic acid + CO2  (cytoplasm)
   Genes: Unassigned

16. 7-mercaptoheptanoate synthase (7MHS)
   7-oxoheptanoic acid + L-Cysteine + H+ + NADH -> 7-mercaptoheptanoic acid + NAD+ + L-Serine  (cytoplasm)
   Genes: Unassigned

17. 7-mercaptoheptanoylthreonine synthase (7MHTS)
   7-mercaptoheptanoic acid + ATP + L-Threonine -> 7-mercaptoheptanoylthreonine + ADP + H+ + Phosphate  (cytoplasm)
   Genes: MA_RS01795 [MA0339] or MA_RS20900 [MA4006]

18. coenzyme b synthatse (COBS), EC 2.7.1.-
   7-mercaptoheptanoylthreonine + ATP -> ADP + coenzyme b + H+  (cytoplasm)
   Genes: MA_RS01795 [MA0339]

Genes: Unassigned, MA_RS01795, MA_RS20900, MA_RS06370, MA_RS17445, MA_RS19760, MA_RS22265, MA_RS24085, MA_RS07220, hacA, MA_RS01085, hacB, MA_RS01080, MA_RS19530, MA_RS22270